Vitamin B12 metabolism in Staphylococcus aureus 930918 3
Subsystem of AGORA2 Staphylococcus aureus 930918 3, a genome-scale metabolic model of Staphylococcus aureus 930918 3, version 2.01. It holds 11 reactions and 3 genes.

1. Cobinamide adenyltransferase, EC 2.5.1.17
   ATP + Cobinamide + H+ <-> Adenosyl cobinamide + triphosphate(5-)  (cytosol)

2. Adenosyl cobinamide kinase, EC 2.7.1.156
   Adenosyl cobinamide + ATP -> Adenosyl cobinamide phosphate + ADP + H+  (cytosol)

3. Adenosyl cobinamide phosphate guanyltransferase, EC 2.7.1.156
   Adenosyl cobinamide phosphate + GTP + H+ -> Adenosine-GDP-cobinamide + Diphosphate  (cytosol)

4. Adenosylcobalamin 5-phosphate synthase, EC 3.1.3.73
   Adenosine-GDP-cobinamide + N1-(alpha-D-ribosyl)-5,6-dimethylbenzimidazole -> Adenosylcobalamin + GMP + H+  (cytosol)

5. cob(I)alamin adenosyltransferase, EC 2.5.1.17
   ATP + Cob(I)alamin + H+ <-> Adenosylcobalamin + triphosphate(5-)  (cytosol)

6. Oxygen Independent coproporphyrinogen-III oxidase, EC 1.3.99.22
   2 S-Adenosyl-L-methionine + Coproporphyrinogen III -> 2 CO2 + 2 5-Deoxyadenosine + 2 L-methionine + Protoporphyrinogen IX  (cytosol)

7. alpha-ribazole 5-phosphate phosphatase, EC 3.1.3.-
   N1-(5-Phospho-alpha-D-ribosyl)-5,6-dimethylbenzimidazole + H2O -> phosphate + N1-(alpha-D-ribosyl)-5,6-dimethylbenzimidazole  (cytosol)

8. S adenosyl L methionine uroporphyrinogen III C methyltransferase
   S-Adenosyl-L-methionine + Uroporphyrinogen III <-> S-Adenosyl-L-homocysteine + H+ + Precorrin 1  (cytosol)
   Genes: SA930_RS02935

9. S adenosyl L methionine precorrin 1 C methyltransferase
   S-Adenosyl-L-methionine + Precorrin 1 <-> S-Adenosyl-L-homocysteine + dihydrosirohydrochlorin  (cytosol)
   Genes: SA930_RS02935

10. sirohydrochlorin dehydrogenase (NAD), EC 1.3.1.76, 2.1.1.107
   dihydrosirohydrochlorin + NAD+ -> H+ + NADH + sirohydrochlorin  (cytosol)
   Genes: 452948.4.489_1.peg or 452948.4.556_2.peg

11. sirohydrochlorin ferrochelatase, EC 2.1.1.107, 1.3.1.76, 4.99.1.4
   Fe2+ + sirohydrochlorin -> 3 H+ + Siroheme  (cytosol)

Genes: SA930_RS02935, 452948.4.489_1.peg, 452948.4.556_2.peg